EMBL GEMs Bacillus jeddahensis JCE: Fatty Acid Metabolism
Organism: Bacillus jeddahensis JCE
3 reactions.
The model file names no subsystems; reactions are grouped by the subsystem or pathway that their identifiers have in BiGG, VMH, KEGG or MetaCyc, so a group may be only a fragment of its pathway.

1. PLIPA1E180, EC 3.1.1.32
   H2O + Phosphatidylethanolamine (dioctadecanoyl, n-C18:0) -> 2-Acyl-sn-glycero-3-phosphoethanolamine (n-C18:0) + H+ + Octadecanoate (n-C18:0)  (cytosol)

2. Fatty acid oxidation (octadecanoate)
   ATP + 9 CoA + 8 FAD + 8 H2O + 8 NAD+ + Octadecanoate (n-C18:0) -> 9 Acetyl-CoA + AMP + 8 FADH2 + 8 H+ + 8 NADH + Diphosphate  (cytosol)

3. FAS200
   3 H+ + Malonyl-CoA + 2 NADPH + Octadecanoate (n-C18:0) -> CO2 + CoA + H2O + 2 NADP+ + Arachidic acid  (cytosol)